Gut microbiome atlas model msp_1234: genome-scale metabolic model of Parvimonas micra (metagenomic species pangenome msp_1234)
An automatically built model of a metagenomic species pangenome from the Human Gut Microbiome Atlas. It has no gene rules.

The model has 1304 reactions, 1338 metabolites and 0 genes. Metabolites by compartment: cytosol 1197, boundary 140, extracellularC 1.
The model file names no subsystems; reactions are grouped by the subsystem or pathway that their identifiers have in BiGG, VMH, KEGG or MetaCyc, so a group may be only a fragment of its pathway.

Subsystems (reactions, genes):
- Reactions with no subsystem: 376, 0
- Transport: 151, 0
- Exchange and demand reactions: 131, 0
- Purine metabolism: 67, 0
- Pyrimidine metabolism: 48, 0
- Fatty acid biosynthesis: 41, 0
- Cysteine and methionine metabolism: 19, 0
- Aminoacyl-tRNA biosynthesis: 16, 0
- One carbon pool by folate: 15, 0
- Terpenoid backbone biosynthesis: 15, 0
- Glycolysis / Gluconeogenesis: 14, 0
- Glycine, serine and threonine metabolism: 13, 0
- Galactose metabolism: 13, 0
- Porphyrin and chlorophyll metabolism: 12, 0
- Alanine, aspartate and glutamate metabolism: 12, 0
- Nicotinate and nicotinamide metabolism: 11, 0
- Biosynthesis of unsaturated fatty acids: 11, 0
- Drug metabolism - other enzymes: 11, 0
- Amino sugar and nucleotide sugar metabolism: 10, 0
- Folate biosynthesis: 10, 0
- Thiamine metabolism: 10, 0
- Glycerolipid metabolism: 10, 0
- Lysine biosynthesis: 9, 0
- Phenylalanine, tyrosine and tryptophan biosynthesis: 9, 0
- Butanoate metabolism: 9, 0
- Primary bile acid biosynthesis: 9, 0
- Peptidoglycan biosynthesis: 9, 0
- Pantothenate and CoA biosynthesis: 8, 0
- Arginine and proline metabolism: 8, 0
- Pentose phosphate pathway: 8, 0
- Fatty Acid Degradation: 8, 0
- Pyruvate metabolism: 7, 0
- Glycerophospholipid metabolism: 7, 0
- Selenocompound metabolism: 7, 0
- Chloroalkane and chloroalkene degradation: 7, 0
- Taurine and hypotaurine metabolism: 6, 0
- Pentose and glucuronate interconversions: 6, 0
- Fructose and mannose metabolism: 6, 0
- Histidine metabolism: 6, 0
- Steroid hormone biosynthesis: 6, 0
- Arachidonic acid metabolism: 6, 0
- Methane metabolism: 5, 0
- Glutathione metabolism: 5, 0
- Ubiquinone and other terpenoid-quinone biosynthesis: 5, 0
- Propanoate metabolism: 5, 0
- Benzoate degradation: 5, 0
- Valine, leucine and isoleucine biosynthesis: 5, 0
- Nitrogen metabolism: 4, 0
- Riboflavin metabolism: 4, 0
- Vitamin B6 metabolism: 4, 0
- Citrate cycle (TCA cycle): 4, 0
- Glyoxylate and dicarboxylate metabolism: 4, 0
- Drug metabolism - cytochrome P450: 4, 0
- D-Glutamine and D-glutamate metabolism: 3, 0
- D-Alanine metabolism: 3, 0
- beta-Alanine metabolism: 3, 0
- Biotin metabolism: 3, 0
- Streptomycin biosynthesis: 3, 0
- Sphingolipid metabolism: 3, 0
- Valine, leucine and isoleucine degradation: 3, 0
- Lipoic acid metabolism: 3, 0
- Nitrotoluene degradation: 3, 0
- Sulfur metabolism: 2, 0
- Phenylalanine metabolism: 2, 0
- Starch and sucrose metabolism: 2, 0
- Carbon fixation in photosynthetic organisms: 2, 0
- Inositol phosphate metabolism: 2, 0
- Fatty acid elongation: 2, 0
- Synthesis and degradation of ketone bodies: 2, 0
- L-idonate degradation: 2, 0
- Tryptophan metabolism: 2, 0
- Tyrosine metabolism: 2, 0
- Ascorbate and aldarate metabolism: 2, 0
- Lysine degradation: 2, 0
- Xylene degradation: 2, 0
- Lipopolysaccharide biosynthesis: 2, 0
- Naphthalene degradation: 2, 0
- adenosylcobalamin biosynthesis II (aerobic): 2, 0
- (aminomethyl)phosphonate degradation: 1, 0
- pyruvate fermentation to acetate and lactate I: 1, 0
- superoxide radicals degradation: 1, 0
- superpathway of chorismate metabolism: 1, 0
- S-methyl-5-thio-alpha-D-ribose 1-phosphate degradation II: 1, 0
- L-proline biosynthesis II (from arginine): 1, 0
- succinoglycan biosynthesis: 1, 0
- sedoheptulose bisphosphate bypass: 1, 0
- Retinol metabolism: 1, 0
- L-lysine biosynthesis I: 1, 0
- Phosphonate and phosphinate metabolism: 1, 0
- D-Arginine and D-ornithine metabolism: 1, 0
- Styrene degradation: 1, 0
- Butirosin and neomycin biosynthesis: 1, 0
- Limonene and pinene degradation: 1, 0
- Phenylpropanoid biosynthesis: 1, 0
- Biosynthesis of ansamycins: 1, 0
- Bisphenol degradation: 1, 0
- Metabolism of xenobiotics by cytochrome P450: 1, 0
- long-chain fatty acid activation: 1, 0
- S-adenosyl-L-methionine cycle I: 1, 0
- Ether lipid metabolism: 1, 0
- Glycosphingolipid biosynthesis - ganglio series: 1, 0
- arsenate detoxification I (glutaredoxin): 1, 0
- Penicillin and cephalosporin biosynthesis: 1, 0
- vancomycin resistance I: 1, 0
- superpathway of cytosolic glycolysis (plants), pyruvate dehydrogenase and TCA cycle: 1, 0
- superpathway of fatty acid biosynthesis II (plant): 1, 0
- palmitate biosynthesis I (animals and fungi): 1, 0
- spermine and spermidine degradation I: 1, 0
- superpathway of phospholipid biosynthesis I (bacteria): 1, 0
- ketogluconate metabolism: 1, 0
- ATP biosynthesis: 1, 0
- L-leucine degradation I: 1, 0

Biomass reaction Biomass_Bacteria: 54.613 H2O + 59.98 ATP + 0.001787 NAD + 4.5e-05 NADH + 0.000335 NADPH + 0.000112 NADP + 0.000168 CoA + 0.01128 NH3 + 0.000223 FAD + 0.000223 Pyridoxal phosphate + 0.000223 S-Adenosyl-L-methionine + 0.000279 Acetyl-CoA + 0.2557 L-Glutamate + 0.000223 Heme + 0.003008 Mn2+ + 0.5953 Glycine + 0.003008 Zn2+ + 0.4991 L-Alanine + 0.2091 GTP + 0.3334 L-Lysine + 0.2342 L-Aspartate + 0.000223 GSH + 0.00376 Sulfate + 0.2874 L-Arginine + 0.1298 CTP + 0.2557 L-Glutamine + 0.2097 L-Serine + 0.000223 TPP + 0.003008 Cu2+ + 0.1493 L-Methionine + 0.1401 UTP + 0.004512 Ca2+ + 0.05523 L-Tryptophan + 0.18 L-Phenylalanine + 0.134 L-Tyrosine + 3.1e-05 Malonyl-CoA + 9.8e-05 Succinyl-CoA + 0.08899 L-Cysteine + 0.000223 Tetrahydrofolate + 0.004512 Cl- + 0.4378 L-Leucine + 0.02481 dATP + 0.03327 Putrescine + 0.0921 L-Histidine + 0.000223 5-10-Methylenetetrahydrofolate + 0.2148 L-Proline + 0.2342 L-Asparagine + 0.003008 Co2+ + 0.4119 L-Valine + 0.2465 L-Threonine + 0.000223 10-Formyltetrahydrofolate + 0.000223 Chorismate + 0.000223 Riboflavin + 0.02561 dGTP + 0.007519 Mg + 0.006744 Spermidine + 0.2823 L-Isoleucine + 0.000223 5-Methyltetrahydrofolate + 0.02561 dCTP + 0.02481 TTP + 0.000223 Siroheme + 5.5e-05 Bactoprenyl diphosphate + 0.006767 Fe2+ + 0.006767 fe3 + 0.001345 two linked disacharide tripeptide murein units (uncrosslinked, middle of chain) + 0.000605 two disacharide linked murein units, tripeptide crosslinked tetrapeptide (A2pm->D-ala) (middle of chain) + 0.005381 two linked disacharide tetrapeptide murein units (uncrosslinked, middle of chain) + 0.005448 two disacharide linked murein units, tetrapeptide corsslinked tetrapeptide (A2pm->D-ala) (middle of chain) + 0.000673 three disacharide linked murein units (tetrapeptide crosslinked tetrapeptide (A2pm->D-ala) & tetrapeptide corsslinked tetrapeptide (A2pm->D-ala)) (middle of chain) => 59.81 ADP + 58.8062 Phosphate + 0.7498 PPi + 59.81 H+ + Biomass